Organism: Saccharomyces cerevisiae S288C
Source: YMDB

Reactions of these enzymes among the pathway's metabolites
1. PA(14:1(9Z)/15:1(9Z)) + Hydrogen Ion + Cytidine triphosphate => Pyrophosphate + CDP-DG(14:1(9Z)/15:1(9Z)); enzyme: Phosphatidate cytidylyltransferase (CDS1), Phosphatidate cytidylyltransferase, mitochondrial (TAM41)
2. CDP-DG(14:1(9Z)/15:1(9Z)) + Glycerol 3-phosphate => PGP(16:0/16:0) + Hydrogen Ion + Cytidine monophosphate; enzyme: CDP-diacylglycerol--glycerol-3-phosphate 3-phosphatidyltransferase (PGS1)
3. PGP(16:0/16:0) + water => phosphate + PG(16:0/16:0); enzyme: Phosphatidylglycerophosphatase GEP4, mitochondrial (GEP4)
4. PG(16:0/16:0) + CDP-DG(15:1(11Z)/20:0) => Cytidine monophosphate + Hydrogen Ion + CL(14:1(9Z)/15:1(9Z)/15:1(11Z)/20:0); enzyme: Cardiolipin synthase (CRD1)
5. CL(14:1(9Z)/15:1(9Z)/15:1(11Z)/20:0) => 1-MLCL(0:0/16:0/16:0/16:0); enzyme: Cld1p (N1P9W4)
6. 2-MLCL(16:0/16:0/16:0/0:0) => CL(14:1(9Z)/15:1(9Z)/15:1(11Z)/20:0); enzyme: Taz1p (N1NWI7)

Proteins
Probable 1-acyl-sn-glycerol-3-phosphate acyltransferase (SLC1, YDL052C, P33333); Glycerol-3-phosphate O-acyltransferase 1 (GPT1, YBL011W, P32784); Glycerol-3-phosphate O-acyltransferase 2 (GPT2, YKR067W, P36148); Lysophospholipid acyltransferase (ALE1, YOR175C, Q08548); CDP-diacylglycerol--glycerol-3-phosphate 3-phosphatidyltransferase (PGS1, YCL004W, P25578); Phosphatidate cytidylyltransferase (CDS1, YBR029C, P38221); Cardiolipin synthase (CRD1, YDL142C, Q07560); Lipase 5 (TGL5, YOR081C, Q12043); Lipase 4 (TGL4, YKR089C, P36165); Phosphatidylglycerophosphatase GEP4, mitochondrial (GEP4, YHR100C, P38812); Taz1p (N1NWI7); Cld1p (N1P9W4); Mitochondrial distribution and morphology protein 35 (MDM35, YKL053C-A, O60200); Mitochondrial distribution and morphology protein 10 (MDM10, YAL010C, P18409); Maintenance of mitochondrial morphology protein 1 (MMM1, YLL006W, P41800); Mitochondrial distribution and morphology protein 34 (MDM34, YGL219C, P53083); Phosphatidate cytidylyltransferase, mitochondrial (TAM41, YGR046W, P53230); Protein UPS1, mitochondrial (UPS1, YLR193C, Q05776); Lysophosphatidic acid:oleoyl-CoA acyltransferase 1 (LOA1, YPR139C, Q06508); Mitochondrial distribution and morphology protein 12 (MDM12, YOL009C, Q92328)

Metabolites
Coenzyme A; Glycerol 3-phosphate; Pyrophosphate; LPA(16:0/0:0); Cytidine triphosphate; Palmityl-CoA; Dihydroxyacetone phosphate; Cytidine monophosphate; NADPH; NADP; hexadec-2-enoyl-CoA; palmitoyl-CoA; hydron; water; phosphate; PA(16:0/16:1(9Z)); CL(14:1(9Z)/15:1(9Z)/15:1(11Z)/20:0); 1-MLCL(0:0/16:0/16:0/16:0); 2-MLCL(16:0/16:0/16:0/0:0); CDP-DG(14:1(9Z)/15:1(9Z)); CDP-DG(15:1(11Z)/20:0); PA(14:1(9Z)/15:1(9Z)); PGP(16:0/16:0); PG(16:0/16:0); Glycerone phosphate

Pathway: Cardiolipin Biosynthesis CL(14:1(9Z)/15:1(9Z)/15:1(11Z)/20:0) (PW010906)